A KEGG organism pathway
Organism: Thermobaculum terrenum (Prokaryotes > Bacteria > Chloroflexota > Thermobaculum)
Projected from a reference pathway through KEGG orthologs, so not all of it need apply to this organism.

[Reaction sequence 1]
(1) Pyruvate => (S)-2-Acetolactate. (S)-2-Acetolactate + CO2 <=> 2 Pyruvate (R00226, EC 2.2.1.6). Catalysed by acetolactate synthase I/II/III large subunit: Tter_0186; acetolactate synthase I/III small subunit: Tter_0187.
(2) (S)-2-Acetolactate <=> 3-Hydroxy-3-methyl-2-oxobutanoic acid (R05071, EC 1.1.1.86). Catalysed by ketol-acid reductoisomerase: Tter_0188.
(3) 3-Hydroxy-3-methyl-2-oxobutanoic acid => (R)-2,3-Dihydroxy-3-methylbutanoate. (R)-2,3-Dihydroxy-3-methylbutanoate + NADP+ <=> 3-Hydroxy-3-methyl-2-oxobutanoic acid + NADPH + H+ (R04440, EC 1.1.1.86). Catalysed by ketol-acid reductoisomerase: Tter_0188.
- Alternative to steps 2-3: (S)-2-Acetolactate => (R)-2,3-Dihydroxy-3-methylbutanoate. (R)-2,3-Dihydroxy-3-methylbutanoate + NADP+ <=> (S)-2-Acetolactate + NADPH + H+ (R04439, EC 1.1.1.86). Catalysed by ketol-acid reductoisomerase: Tter_0188.
(4) (R)-2,3-Dihydroxy-3-methylbutanoate => 3-Methyl-2-oxobutanoic acid. (R)-2,3-Dihydroxy-3-methylbutanoate <=> 3-Methyl-2-oxobutanoic acid + H2O (R04441, EC 4.2.1.9). Catalysed by dihydroxy-acid dehydratase: Tter_0196.
(5) 3-Methyl-2-oxobutanoic acid <=> L-Valine. L-Valine + 2-Oxoglutarate <=> 3-Methyl-2-oxobutanoic acid + L-Glutamate (R01214, EC 2.6.1.42). Catalysed by branched-chain amino acid aminotransferase: Tter_0191, Tter_0782, Tter_1545, Tter_1720.
(6) New starting compound: 2-Oxobutanoate => (S)-2-Aceto-2-hydroxybutanoate. Pyruvate + 2-Oxobutanoate <=> (S)-2-Aceto-2-hydroxybutanoate + CO2 (R08648, EC 2.2.1.6). Catalysed by acetolactate synthase I/II/III large subunit: Tter_0186; acetolactate synthase I/III small subunit: Tter_0187.
(7) (S)-2-Aceto-2-hydroxybutanoate <=> (R)-3-Hydroxy-3-methyl-2-oxopentanoate (R05069, EC 1.1.1.86). Catalysed by ketol-acid reductoisomerase: Tter_0188.
(8) (R)-3-Hydroxy-3-methyl-2-oxopentanoate => (R)-2,3-Dihydroxy-3-methylpentanoate. (R)-2,3-Dihydroxy-3-methylpentanoate + NADP+ <=> (R)-3-Hydroxy-3-methyl-2-oxopentanoate + NADPH + H+ (R05068, EC 1.1.1.86). Catalysed by ketol-acid reductoisomerase: Tter_0188.
(9) (R)-2,3-Dihydroxy-3-methylpentanoate => (S)-3-Methyl-2-oxopentanoic acid. (R)-2,3-Dihydroxy-3-methylpentanoate <=> (S)-3-Methyl-2-oxopentanoic acid + H2O (R05070, EC 4.2.1.9). Catalysed by dihydroxy-acid dehydratase: Tter_0196.
(10) (S)-3-Methyl-2-oxopentanoic acid <=> L-Isoleucine. L-Isoleucine + 2-Oxoglutarate <=> (S)-3-Methyl-2-oxopentanoic acid + L-Glutamate (R02199, EC 2.6.1.42). Catalysed by branched-chain amino acid aminotransferase: Tter_0191, Tter_0782, Tter_1545, Tter_1720.

[Reaction sequence 2]
(1) L-2-Aminoadipate => LysW-gamma-L-alpha-aminoadipate. L-2-Aminoadipate + alpha-Aminoadipate carrier protein LysW + ATP <=> LysW-gamma-L-alpha-aminoadipate + ADP + Orthophosphate (R09775, EC 6.3.2.43). Catalysed by [lysine-biosynthesis-protein LysW]---L-2-aminoadipate ligase: Tter_0316, Tter_0318.
(2) LysW-gamma-L-alpha-aminoadipate => LysW-gamma-L-alpha-aminoadipyl 6-phosphate. LysW-gamma-L-alpha-aminoadipate + ATP <=> LysW-gamma-L-alpha-aminoadipyl 6-phosphate + ADP (R09776, EC 2.7.2.17). Catalysed by [amino group carrier protein]-L-2-aminoadipate/L-glutamate 6-kinase: Tter_0320.
(3) LysW-gamma-L-alpha-aminoadipyl 6-phosphate => LysW-gamma-L-alpha-aminoadipate 6-semialdehyde. LysW-gamma-L-alpha-aminoadipyl 6-phosphate + NADPH + H+ <=> LysW-gamma-L-alpha-aminoadipate 6-semialdehyde + NADP+ + Orthophosphate (R09777, EC 1.2.1.103). Catalysed by [amino group carrier protein]-6-phospho-L-2-aminoadipate/5-phospho-L-glutamate reductase: Tter_0319.
(4) LysW-gamma-L-alpha-aminoadipate 6-semialdehyde => LysW-gamma-L-lysine. LysW-gamma-L-alpha-aminoadipate 6-semialdehyde + L-Glutamate <=> LysW-gamma-L-lysine + 2-Oxoglutarate (R09778, EC 2.6.1.118). Catalysed by [amino-group carrier protein]-gamma-(L-lysyl/L-ornithyl)-L-glutamate aminotransferase: Tter_0321.
(5) LysW-gamma-L-lysine => L-Lysine. LysW-gamma-L-lysine + H2O <=> L-Lysine + alpha-Aminoadipate carrier protein LysW (R09779, EC 3.5.1.130). Catalysed by [amino group carrier protein]-lysine/ornithine hydrolase: Tter_0317.

[Reaction sequence 3]
(1) Oxaloacetate + Acetyl-CoA => Citrate. Citrate + CoA <=> Acetyl-CoA + H2O + Oxaloacetate (R00351, EC 2.3.3.1). Catalysed by citrate synthase: Tter_1189.
(2) Citrate => Isocitrate. Citrate <=> cis-Aconitate + H2O (R01325, EC 4.2.1.3). Catalysed by aconitate hydratase A / 2-methylisocitrate dehydratase: Tter_1224. Then: Isocitrate <=> cis-Aconitate + H2O (R01900, EC 4.2.1.3). Catalysed by aconitate hydratase A / 2-methylisocitrate dehydratase: Tter_1224. Alternatively: Citrate <=> Isocitrate (R01324, EC 4.2.1.3). Catalysed by aconitate hydratase A / 2-methylisocitrate dehydratase: Tter_1224.
(3) Isocitrate => 2-Oxoglutarate. Isocitrate + NAD+ <=> 2-Oxoglutarate + CO2 + NADH + H+ (R00709, EC 1.1.1.41). Catalysed by isocitrate dehydrogenase (NAD+): Tter_0788.

[Reaction sequence 4]
(1) 3-Methyl-2-oxobutanoic acid + Acetyl-CoA => alpha-Isopropylmalate. alpha-Isopropylmalate + CoA <=> Acetyl-CoA + 3-Methyl-2-oxobutanoic acid + H2O (R01213, EC 2.3.3.13). Catalysed by 2-isopropylmalate synthase: Tter_0190, Tter_0193.
(2) alpha-Isopropylmalate => (2R,3S)-3-Isopropylmalate. alpha-Isopropylmalate <=> 2-Isopropylmaleate + H2O (R03968, EC 4.2.1.33). Catalysed by 3-isopropylmalate/(R)-2-methylmalate dehydratase large subunit: Tter_0194, Tter_2762; 3-isopropylmalate/(R)-2-methylmalate dehydratase small subunit: Tter_0195, Tter_2763. Then: (2R,3S)-3-Isopropylmalate <=> 2-Isopropylmaleate + H2O (R04001, EC 4.2.1.33). Catalysed by 3-isopropylmalate/(R)-2-methylmalate dehydratase large subunit: Tter_0194, Tter_2762; 3-isopropylmalate/(R)-2-methylmalate dehydratase small subunit: Tter_0195, Tter_2763.
(3) (2R,3S)-3-Isopropylmalate => 4-Methyl-2-oxopentanoate. (2R,3S)-3-Isopropylmalate + NAD+ <=> (2S)-2-Isopropyl-3-oxosuccinate + NADH + H+ (R04426, EC 1.1.1.85). Catalysed by 3-isopropylmalate dehydrogenase: Tter_0192. Then: 4-Methyl-2-oxopentanoate + CO2 <=> (2S)-2-Isopropyl-3-oxosuccinate (R01652). Non-enzymatic.

[Reaction sequence 5 (genes listed for only part of it)]
(1) L-Glutamate => LysW-L-glutamate. Reaction R10929. No gene is listed for this step.
(2) LysW-L-glutamate => LysW-L-glutamyl 5-phosphate. LysW-L-glutamate + ATP <=> LysW-L-glutamyl 5-phosphate + ADP (R10930, EC 2.7.2.19). Catalysed by [amino group carrier protein]-L-2-aminoadipate/L-glutamate 6-kinase: Tter_0320.
(3) LysW-L-glutamyl 5-phosphate => LysW-L-glutamate 5-semialdehyde. LysW-L-glutamyl 5-phosphate + NADPH + H+ <=> LysW-L-glutamate 5-semialdehyde + NADP+ + Orthophosphate (R10931, EC 1.2.1.106). Catalysed by [amino group carrier protein]-6-phospho-L-2-aminoadipate/5-phospho-L-glutamate reductase: Tter_0319.
(4) LysW-L-glutamate 5-semialdehyde => LysW-L-ornithine. LysW-L-glutamate 5-semialdehyde + L-Glutamate <=> LysW-L-ornithine + 2-Oxoglutarate (R10932, EC 2.6.1.-). Catalysed by [amino-group carrier protein]-gamma-(L-lysyl/L-ornithyl)-L-glutamate aminotransferase: Tter_0321.
(5) LysW-L-ornithine => L-Ornithine. LysW-L-ornithine + H2O <=> L-Ornithine + alpha-Aminoadipate carrier protein LysW (R10933, EC 3.5.1.132). Catalysed by [amino group carrier protein]-lysine/ornithine hydrolase: Tter_0317.

[Reaction sequence 6 (genes listed for only part of it)]
(1) Pyruvate => (R)-2-Methylmalate. Reaction R07399. No gene is listed for this step.
(2) (R)-2-Methylmalate => 2-Methylmaleate. (R)-2-Methylmalate <=> 2-Methylmaleate + H2O (R03896, EC 4.2.1.35). Catalysed by 3-isopropylmalate/(R)-2-methylmalate dehydratase large subunit: Tter_0194, Tter_2762; 3-isopropylmalate/(R)-2-methylmalate dehydratase small subunit: Tter_0195, Tter_2763.
(3) 2-Methylmaleate => D-erythro-3-Methylmalate. 2-Methylmaleate + H2O <=> D-erythro-3-Methylmalate (R03898, EC 4.2.1.35). Catalysed by 3-isopropylmalate/(R)-2-methylmalate dehydratase large subunit: Tter_0194, Tter_2762; 3-isopropylmalate/(R)-2-methylmalate dehydratase small subunit: Tter_0195, Tter_2763.
(4) D-erythro-3-Methylmalate => 2-Oxobutanoate. 2-Oxobutanoate + CO2 + NADH + H+ <=> D-erythro-3-Methylmalate + NAD+ (R00994, EC 1.1.1.85). Catalysed by 3-isopropylmalate dehydrogenase: Tter_0192.

[Further reactions]
- 2-Oxoglutarate + Acetyl-CoA => (R)-2-Hydroxybutane-1,2,4-tricarboxylate. Acetyl-CoA + H2O + 2-Oxoglutarate <=> (R)-2-Hydroxybutane-1,2,4-tricarboxylate + CoA (R00271, EC 2.3.3.14). Catalysed by homocitrate synthase: Tter_2761.
- L-Aspartate => 4-Phospho-L-aspartate. ATP + L-Aspartate <=> ADP + 4-Phospho-L-aspartate (R00480, EC 2.7.2.4). Catalysed by aspartate kinase: Tter_0843.
- 4-Phospho-L-aspartate => L-Aspartate 4-semialdehyde. L-Aspartate 4-semialdehyde + Orthophosphate + NADP+ <=> 4-Phospho-L-aspartate + NADPH + H+ (R02291, EC 1.2.1.11). Catalysed by aspartate-semialdehyde dehydrogenase: Tter_0845.
- Links 2-Oxoglutarate + L-Phenylalanine and L-Glutamate + Phenylpyruvate. L-Phenylalanine + 2-Oxoglutarate <=> Phenylpyruvate + L-Glutamate (R00694, EC 2.6.1.1). Catalysed by aspartate aminotransferase: Tter_0256.
- Links 2-Oxoglutarate + L-Tyrosine and L-Glutamate + 3-(4-Hydroxyphenyl)pyruvate. L-Tyrosine + 2-Oxoglutarate <=> 3-(4-Hydroxyphenyl)pyruvate + L-Glutamate (R00734, EC 2.6.1.1). Catalysed by aspartate aminotransferase: Tter_0256.
- 2-Oxoglutarate => Succinyl-CoA. 2 Reduced ferredoxin + Succinyl-CoA + CO2 + 2 H+ <=> 2 Oxidized ferredoxin + 2-Oxoglutarate + CoA (R01197, EC 1.2.7.11, 1.2.7.3). Catalysed by 2-oxoglutarate/2-oxoacid ferredoxin oxidoreductase subunit alpha: Tter_0334; 2-oxoglutarate/2-oxoacid ferredoxin oxidoreductase subunit beta: Tter_0335.
- 2-Oxoglutarate => Succinyl-CoA. 2-Oxoglutarate + CoA + NAD+ <=> Succinyl-CoA + CO2 + NADH + H+ (R08549, EC 1.2.1.105). Catalysed by 2-oxoglutarate dehydrogenase E1 component: Tter_0333; dihydrolipoyl dehydrogenase: Tter_1451; 2-oxoglutarate dehydrogenase E2 component (dihydrolipoamide succinyltransferase): Tter_0332.
- 2-Oxoadipate => Glutaryl-CoA. 2-Oxoadipate + CoA + NAD+ <=> Glutaryl-CoA + CO2 + NADH + H+ (R01933, EC 1.2.1.-). Catalysed by dihydrolipoyl dehydrogenase: Tter_1451; 2-oxoglutarate dehydrogenase E2 component (dihydrolipoamide succinyltransferase): Tter_0332.
- Pyruvate => Acetyl-CoA. Pyruvate + CoA + NAD+ <=> Acetyl-CoA + CO2 + NADH + H+ (R00209, EC 1.2.1.104). Catalysed by pyruvate dehydrogenase E1 component subunit alpha: Tter_0090; pyruvate dehydrogenase E1 component subunit beta: Tter_0091; dihydrolipoyl dehydrogenase: Tter_1451; pyruvate dehydrogenase E2 component (dihydrolipoyllysine-residue acetyltransferase): Tter_0092.
- Pyruvate => Acetyl-CoA. 2 Reduced ferredoxin + Acetyl-CoA + CO2 + 2 H+ <=> 2 Oxidized ferredoxin + Pyruvate + CoA (R01196, EC 1.2.7.11). Catalysed by 2-oxoglutarate/2-oxoacid ferredoxin oxidoreductase subunit alpha: Tter_0334; 2-oxoglutarate/2-oxoacid ferredoxin oxidoreductase subunit beta: Tter_0335.
- 3-Methyl-2-oxobutanoic acid => 2-Methylpropanoyl-CoA. 3-Methyl-2-oxobutanoic acid + CoA + NAD+ <=> 2-Methylpropanoyl-CoA + CO2 + NADH + H+ (R01210, EC 1.2.1.25). Catalysed by 2-oxoisovalerate dehydrogenase E1 component subunit alpha: Tter_0093; 2-oxoisovalerate dehydrogenase E1 component subunit beta: Tter_0094; dihydrolipoyl dehydrogenase: Tter_1451; 2-oxoisovalerate dehydrogenase E2 component (dihydrolipoyl transacylase): Tter_0095.
- 2-Oxobutanoate <=> (S)-2-Aminobutanoate. (S)-2-Aminobutanoate + 2-Oxoglutarate <=> 2-Oxobutanoate + L-Glutamate (R10991, EC 2.6.1.42). Catalysed by branched-chain amino acid aminotransferase: Tter_0191, Tter_0782, Tter_1545, Tter_1720.
- (S)-3-Methyl-2-oxopentanoic acid => (S)-2-Methylbutanoyl-CoA. (S)-3-Methyl-2-oxopentanoic acid + CoA + NAD+ <=> (S)-2-Methylbutanoyl-CoA + CO2 + NADH + H+ (R03171, EC 1.2.1.25). Catalysed by 2-oxoisovalerate dehydrogenase E1 component subunit alpha: Tter_0093; 2-oxoisovalerate dehydrogenase E1 component subunit beta: Tter_0094; dihydrolipoyl dehydrogenase: Tter_1451; 2-oxoisovalerate dehydrogenase E2 component (dihydrolipoyl transacylase): Tter_0095.
- Oxaloacetate <=> L-Aspartate. L-Aspartate + 2-Oxoglutarate <=> Oxaloacetate + L-Glutamate (R00355, EC 2.6.1.1). Catalysed by aspartate aminotransferase: Tter_0256.
- alpha-Isopropylmalate => (2R,3S)-3-Isopropylmalate. (2R,3S)-3-Isopropylmalate <=> alpha-Isopropylmalate (R10170, EC 4.2.1.33). Catalysed by 3-isopropylmalate/(R)-2-methylmalate dehydratase large subunit: Tter_0194, Tter_2762; 3-isopropylmalate/(R)-2-methylmalate dehydratase small subunit: Tter_0195, Tter_2763.
- (2R,3S)-3-Isopropylmalate => 4-Methyl-2-oxopentanoate. (2R,3S)-3-Isopropylmalate + NAD+ <=> 4-Methyl-2-oxopentanoate + CO2 + NADH + H+ (R10052, EC 1.1.1.85). Catalysed by 3-isopropylmalate dehydrogenase: Tter_0192.
- 4-Methyl-2-oxopentanoate <=> L-Leucine. L-Leucine + 2-Oxoglutarate <=> 4-Methyl-2-oxopentanoate + L-Glutamate (R01090, EC 2.6.1.42). Catalysed by branched-chain amino acid aminotransferase: Tter_0191, Tter_0782, Tter_1545, Tter_1720.
- 4-Methyl-2-oxopentanoate => 3-Methylbutanoyl-CoA. 4-Methyl-2-oxopentanoate + CoA + NAD+ <=> 3-Methylbutanoyl-CoA + CO2 + NADH + H+ (R01651, EC 1.2.1.25). Catalysed by 2-oxoisovalerate dehydrogenase E1 component subunit alpha: Tter_0093; 2-oxoisovalerate dehydrogenase E1 component subunit beta: Tter_0094; dihydrolipoyl dehydrogenase: Tter_1451; 2-oxoisovalerate dehydrogenase E2 component (dihydrolipoyl transacylase): Tter_0095.
- L-Alanine <=> Pyruvate. L-Alanine + Glyoxylate <=> Pyruvate + Glycine (R00369, EC 2.6.1.44). Catalysed by alanine-glyoxylate transaminase / serine-glyoxylate transaminase / serine-pyruvate transaminase: Tter_0163.
- 2-(2'-Methylthio)ethylmalic acid <=> 3-(2'-Methylthio)ethylmalic acid (R08620, EC 4.2.1.170). Catalysed by 3-isopropylmalate/(R)-2-methylmalate dehydratase large subunit: Tter_0194, Tter_2762.
- Links 2-Oxo-5-methylthiopentanoic acid and Homomethionine. 2-Oxo-5-methylthiopentanoic acid + L-Amino acid <=> Homomethionine + 2-Oxo acid (R08622, EC 2.6.1.-). Catalysed by branched-chain amino acid aminotransferase: Tter_0191, Tter_0782, Tter_1545, Tter_1720.
- 2-(3'-Methylthio)propylmalic acid <=> 3-(3'-Methylthio)propylmalic acid (R08624, EC 4.2.1.170). Catalysed by 3-isopropylmalate/(R)-2-methylmalate dehydratase large subunit: Tter_0194, Tter_2762.
- Links 2-Oxo-6-methylthiohexanoic acid and Dihomomethionine. 2-Oxo-6-methylthiohexanoic acid + L-Amino acid <=> Dihomomethionine + 2-Oxo acid (R08626, EC 2.6.1.-). Catalysed by branched-chain amino acid aminotransferase: Tter_0191, Tter_0782, Tter_1545, Tter_1720.
- 2-(4'-Methylthio)butylmalic acid <=> 3-(4'-Methylthio)butylmalic acid (R08628, EC 4.2.1.170). Catalysed by 3-isopropylmalate/(R)-2-methylmalate dehydratase large subunit: Tter_0194, Tter_2762.
- 2-(5'-Methylthio)pentylmalic acid <=> 3-(5'-Methylthio)pentylmalic acid (R08634, EC 4.2.1.170). Catalysed by 3-isopropylmalate/(R)-2-methylmalate dehydratase large subunit: Tter_0194, Tter_2762.
- 2-(6'-Methylthio)hexylmalic acid <=> 3-(6'-Methylthio)hexylmalic acid (R08641, EC 4.2.1.170). Catalysed by 3-isopropylmalate/(R)-2-methylmalate dehydratase large subunit: Tter_0194, Tter_2762.
- 2-(7'-Methylthio)heptylmalic acid <=> 3-(7'-Methylthio)heptylmalic acid (R08645, EC 4.2.1.170). Catalysed by 3-isopropylmalate/(R)-2-methylmalate dehydratase large subunit: Tter_0194, Tter_2762.

This pathway is 2-Oxocarboxylic acid metabolism - Thermobaculum terrenum.
KEGG pathway ttr01210
Class: Pathway map

[Modules complete in this genome]
- Valine/isoleucine biosynthesis, pyruvate => valine / 2-oxobutanoate => isoleucine (M00019)
- Lysine biosynthesis, mediated by LysW, 2-aminoadipate => lysine (M00031)
- Citrate cycle, first carbon oxidation, oxaloacetate => 2-oxoglutarate (M00010)
- Leucine biosynthesis, 2-oxoisovalerate => 2-oxoisocaproate (M00432)
- Pyruvate oxidation, pyruvate => acetyl-CoA (M00307)
